Pathway: Microbial metabolism in diverse environments - Staphylococcus edaphicus (part 1 of 2)
KEGG pathway seda01120
Organism: Staphylococcus edaphicus (Prokaryotes > Bacteria > Bacilli > Staphylococcus)
The steps and any description are KEGG's general ones. This genome's genes are matched to them by orthology.
Class: Pathway map

## Pentose phosphate pathway (Pentose phosphate cycle) (module M00004, complete in this genome)
Step 1: beta-D-Glucose 6-phosphate <=> D-Glucono-1,5-lactone 6-phosphate. beta-D-Glucose 6-phosphate + NADP+ <=> D-Glucono-1,5-lactone 6-phosphate + NADPH + H+ (R02736, EC 1.1.1.363, 1.1.1.49). Catalysed by glucose-6-phosphate 1-dehydrogenase: zwf (MNY58_07015). Alternatively: beta-D-Glucose 6-phosphate + NAD+ <=> D-Glucono-1,5-lactone 6-phosphate + NADH + H+ (R10907, EC 1.1.1.363). Catalysed by glucose-6-phosphate 1-dehydrogenase: zwf.
Step 2: D-Glucono-1,5-lactone 6-phosphate <=> 6-Phospho-D-gluconate. D-Glucono-1,5-lactone 6-phosphate + H2O <=> 6-Phospho-D-gluconate (R02035, EC 3.1.1.31). Catalysed by 6-phosphogluconolactonase: MNY58_04625.
Step 3: 6-Phospho-D-gluconate <=> D-Ribulose 5-phosphate. 6-Phospho-D-gluconate + NADP+ <=> D-Ribulose 5-phosphate + CO2 + NADPH + H+ (R01528, EC 1.1.1.44). Catalysed by 6-phosphogluconate dehydrogenase: gndA (MNY58_06985). Alternatively: 6-Phospho-D-gluconate + NAD+ <=> D-Ribulose 5-phosphate + CO2 + NADH + H+ (R10221, EC 1.1.1.343). Catalysed by 6-phosphogluconate dehydrogenase: gndA.
Step 4: D-Ribulose 5-phosphate <=> D-Xylulose 5-phosphate (R01529, EC 5.1.3.1). Catalysed by ribulose-phosphate 3-epimerase: rpe (MNY58_08510).
Step 5: From the product of step 3: D-Ribulose 5-phosphate <=> D-Ribose 5-phosphate. D-Ribose 5-phosphate <=> D-Ribulose 5-phosphate (R01056, EC 5.3.1.6). Catalysed by ribose 5-phosphate isomerase A: MNY58_03085; ribose 5-phosphate isomerase B: rpiB (MNY58_02875).
Step 6: D-Ribose 5-phosphate + D-Xylulose 5-phosphate <=> Sedoheptulose 7-phosphate + D-Glyceraldehyde 3-phosphate. Sedoheptulose 7-phosphate + D-Glyceraldehyde 3-phosphate <=> D-Ribose 5-phosphate + D-Xylulose 5-phosphate (R01641, EC 2.2.1.1). Catalysed by transketolase: tkt (MNY58_07895).
Step 7: Sedoheptulose 7-phosphate + D-Glyceraldehyde 3-phosphate <=> D-Erythrose 4-phosphate + D-Fructose 6-phosphate (R08575, EC 2.2.1.2). Catalysed by transaldolase: MNY58_05700.
Step 8: D-Erythrose 4-phosphate + D-Xylulose 5-phosphate <=> D-Fructose 6-phosphate + D-Glyceraldehyde 3-phosphate. D-Fructose 6-phosphate + D-Glyceraldehyde 3-phosphate <=> D-Erythrose 4-phosphate + D-Xylulose 5-phosphate (R01067, EC 2.2.1.1). Catalysed by transketolase: tkt.
Step 9: D-Fructose 6-phosphate <=> alpha-D-Glucose 6-phosphate. alpha-D-Glucose 6-phosphate <=> D-Fructose 6-phosphate (R13199, EC 5.3.1.9). Catalysed by glucose-6-phosphate isomerase: MNY58_09700.
Step 10: alpha-D-Glucose 6-phosphate <=> beta-D-Glucose 6-phosphate (R02739, EC 5.3.1.9). Catalysed by glucose-6-phosphate isomerase: MNY58_09700.

## Formaldehyde assimilation, ribulose monophosphate pathway (module M00345, complete in this genome)
Step 1: D-Ribulose 5-phosphate + Formaldehyde <=> D-arabino-Hex-3-ulose 6-phosphate (R05338, EC 4.1.2.43). Catalysed by 3-hexulose-6-phosphate synthase: hxlA (MNY58_11550).
Step 2: D-arabino-Hex-3-ulose 6-phosphate <=> D-Fructose 6-phosphate (R05339, EC 5.3.1.27). Catalysed by 6-phospho-3-hexuloisomerase: hxlB (MNY58_11545).
Step 3: D-Fructose 6-phosphate <=> D-Fructose 1,6-bisphosphate. ATP + D-Fructose 6-phosphate <=> ADP + D-Fructose 1,6-bisphosphate (R00756, EC 2.7.1.11). Catalysed by 6-phosphofructokinase 1: pfkA (MNY58_06110).
Step 4: D-Fructose 1,6-bisphosphate <=> D-Glyceraldehyde 3-phosphate. D-Fructose 1,6-bisphosphate <=> Glycerone phosphate + D-Glyceraldehyde 3-phosphate (R01068, EC 4.1.2.13). Catalysed by fructose-bisphosphate aldolase, class I: MNY58_01185; fructose-bisphosphate aldolase, class II: MNY58_04070.

## Assimilatory sulfate reduction, sulfate => H2S (module M00176, complete in this genome)
Step 1: Sulfate <=> Adenylyl sulfate. ATP + Sulfate <=> Diphosphate + Adenylyl sulfate (R00529, EC 2.7.7.4). Catalysed by sulfate adenylyltransferase: sat (MNY58_13220).
Step 2: Adenylyl sulfate <=> 3'-Phosphoadenylyl sulfate. ATP + Adenylyl sulfate <=> ADP + 3'-Phosphoadenylyl sulfate (R00509, EC 2.7.1.25). Catalysed by adenylylsulfate kinase: cysC (MNY58_13215).
Step 3: 3'-Phosphoadenylyl sulfate <=> Sulfite. Thioredoxin + 3'-Phosphoadenylyl sulfate <=> Thioredoxin disulfide + Sulfite + Adenosine 3',5'-bisphosphate (R02021, EC 1.8.4.8). Catalysed by phosphoadenosine phosphosulfate reductase: MNY58_13255.
Step 4: Sulfite <=> Hydrogen sulfide. Hydrogen sulfide + 3 NADP+ + 3 H2O <=> Sulfite + 3 NADPH + 3 H+ (R00858, EC 1.8.1.2). Catalysed by sulfite reductase (NADPH) flavoprotein alpha-component: MNY58_13250, MNY58_13305; sulfite reductase (NADPH) hemoprotein beta-component: MNY58_13245.

## Phosphate acetyltransferase-acetate kinase pathway, acetyl-CoA => acetate (module M00579, complete in this genome)
Step 1: Acetyl-CoA <=> Acetyl phosphate. Acetyl-CoA + Orthophosphate <=> CoA + Acetyl phosphate (R00230, EC 2.3.1.8). Catalysed by phosphate acetyltransferase: pta (MNY58_11440).
Step 2: Acetyl phosphate <=> Acetate. ATP + Acetate <=> ADP + Acetyl phosphate (R00315, EC 2.7.2.1). Catalysed by acetate kinase: MNY58_06040.

## Reductive pentose phosphate cycle (Calvin cycle) (module M00165, partly present)
Step 1: CO2 + D-Ribulose 1,5-bisphosphate <=> 3-Phospho-D-glycerate. Reaction R00024. No gene is listed for this step.
Step 2: 3-Phospho-D-glycerate <=> 3-Phospho-D-glyceroyl phosphate. ATP + 3-Phospho-D-glycerate <=> ADP + 3-Phospho-D-glyceroyl phosphate (R01512, EC 2.7.2.3). Catalysed by phosphoglycerate kinase: MNY58_10515.
Step 3: 3-Phospho-D-glyceroyl phosphate <=> D-Glyceraldehyde 3-phosphate. D-Glyceraldehyde 3-phosphate + Orthophosphate + NAD+ <=> 3-Phospho-D-glyceroyl phosphate + NADH + H+ (R01061, EC 1.2.1.12, 1.2.1.59). Catalysed by glyceraldehyde 3-phosphate dehydrogenase (phosphorylating): gap (MNY58_10520); glyceraldehyde-3-phosphate dehydrogenase (NAD(P)+) (phosphorylating): gap (MNY58_06160). Alternatively: D-Glyceraldehyde 3-phosphate + Orthophosphate + NADP+ <=> 3-Phospho-D-glyceroyl phosphate + NADPH + H+ (R01063, EC 1.2.1.59). Catalysed by glyceraldehyde-3-phosphate dehydrogenase (NAD(P)+) (phosphorylating): gap.
Step 4: D-Glyceraldehyde 3-phosphate <=> Glycerone phosphate (R01015, EC 5.3.1.1). Catalysed by triosephosphate isomerase (TIM): tpiA (MNY58_10510).
Step 5: D-Glyceraldehyde 3-phosphate + Glycerone phosphate <=> D-Fructose 1,6-bisphosphate. Reaction R01068 (MNY58_01185, MNY58_04070), as in step 4 of module M00345.
Step 6: D-Fructose 1,6-bisphosphate <=> D-Fructose 6-phosphate. D-Fructose 1,6-bisphosphate + H2O <=> D-Fructose 6-phosphate + Orthophosphate (R00762, EC 3.1.3.11). Catalysed by fructose-1,6-bisphosphatase III: MNY58_02145.
Step 7: D-Fructose 6-phosphate + D-Glyceraldehyde 3-phosphate <=> D-Erythrose 4-phosphate + D-Xylulose 5-phosphate. Reaction R01067 (tkt), as in step 8 of module M00004.
Step 8: D-Erythrose 4-phosphate + Glycerone phosphate <=> Sedoheptulose 1,7-bisphosphate. Sedoheptulose 1,7-bisphosphate <=> Glycerone phosphate + D-Erythrose 4-phosphate (R01829, EC 4.1.2.13). Catalysed by fructose-bisphosphate aldolase, class I: MNY58_01185; fructose-bisphosphate aldolase, class II: MNY58_04070.
Step 9: From the product of step 7: D-Erythrose 4-phosphate + D-Fructose 6-phosphate <=> Sedoheptulose 7-phosphate + D-Glyceraldehyde 3-phosphate. Reaction R08575 (MNY58_05700), as in step 7 of module M00004.
Step 10: From the product of step 8: Sedoheptulose 1,7-bisphosphate <=> Sedoheptulose 7-phosphate. Reaction R01845. No gene is listed for this step.
Step 11: Sedoheptulose 7-phosphate + D-Glyceraldehyde 3-phosphate <=> D-Ribose 5-phosphate + D-Xylulose 5-phosphate. Reaction R01641 (tkt), as in step 6 of module M00004.
Step 12: D-Ribose 5-phosphate <=> D-Ribulose 5-phosphate. Reaction R01056 (MNY58_03085, rpiB), as in step 5 of module M00004.
Step 13: From the product of step 11: D-Xylulose 5-phosphate <=> D-Ribulose 5-phosphate. Reaction R01529 (rpe), as in step 4 of module M00004.
Step 14: D-Ribulose 5-phosphate <=> D-Ribulose 1,5-bisphosphate. Reaction R01523. No gene is listed for this step.

## Reductive citrate cycle (Arnon-Buchanan cycle) (module M00173, partly present)
Step 1: Acetyl-CoA <=> Pyruvate. 2 Reduced ferredoxin + Acetyl-CoA + CO2 + 2 H+ <=> 2 Oxidized ferredoxin + Pyruvate + CoA (R01196, EC 1.2.7.11). Catalysed by 2-oxoglutarate/2-oxoacid ferredoxin oxidoreductase subunit alpha: MNY58_08145.
Step 2: Pyruvate <=> Phosphoenolpyruvate. ATP + Pyruvate + Orthophosphate <=> AMP + Phosphoenolpyruvate + Diphosphate (R00206, EC 2.7.9.1). Catalysed by pyruvate, orthophosphate dikinase: ppdK (MNY58_01115).
Step 3: Phosphoenolpyruvate <=> Oxaloacetate. Reaction R00345. No gene is listed for this step.
  Alternative to steps 2-3: Pyruvate <=> Oxaloacetate. ATP + Pyruvate + HCO3- <=> ADP + Orthophosphate + Oxaloacetate (R00344, EC 6.4.1.1). Catalysed by pyruvate carboxylase: MNY58_09015.
Step 4: Oxaloacetate <=> (S)-Malate. (S)-Malate + NAD+ <=> Oxaloacetate + NADH + H+ (R00342, EC 1.1.1.37). Catalysed by malate dehydrogenase: mdh (MNY58_10960).
Step 5: (S)-Malate <=> Fumarate. (S)-Malate <=> Fumarate + H2O (R01082, EC 4.2.1.2). Catalysed by fumarate hydratase, class II: fumC (MNY58_05460).
Step 6: Fumarate <=> Succinate. Quinone + Succinate <=> Hydroquinone + Fumarate (R02164, EC 1.3.5.1). Catalysed by succinate dehydrogenase flavoprotein subunit: sdhA (MNY58_08880); succinate dehydrogenase iron-sulfur subunit: sdhB (MNY58_08875); succinate dehydrogenase cytochrome b subunit: MNY58_08885.
Step 7: Succinate <=> Succinyl-CoA. ATP + Succinate + CoA <=> ADP + Orthophosphate + Succinyl-CoA (R00405, EC 6.2.1.5). Catalysed by succinyl-CoA synthetase alpha subunit: sucD (MNY58_08365); succinyl-CoA synthetase beta subunit: sucC (MNY58_08370).
Step 8: Succinyl-CoA <=> 2-Oxoglutarate. 2 Reduced ferredoxin + Succinyl-CoA + CO2 + 2 H+ <=> 2 Oxidized ferredoxin + 2-Oxoglutarate + CoA (R01197, EC 1.2.7.11, 1.2.7.3). Catalysed by 2-oxoglutarate/2-oxoacid ferredoxin oxidoreductase subunit alpha: MNY58_08145.
Step 9: 2-Oxoglutarate <=> Isocitrate. Isocitrate + NADP+ <=> 2-Oxoglutarate + CO2 + NADPH + H+ (R00267, EC 1.1.1.42). Catalysed by isocitrate dehydrogenase: icd (MNY58_06130).
Step 10: Isocitrate <=> cis-Aconitate. Isocitrate <=> cis-Aconitate + H2O (R01900, EC 4.2.1.3). Catalysed by aconitate hydratase A / 2-methylisocitrate dehydratase: acnA (MNY58_07835).
Step 11: cis-Aconitate <=> Citrate. Citrate <=> cis-Aconitate + H2O (R01325, EC 4.2.1.3). Catalysed by aconitate hydratase A / 2-methylisocitrate dehydratase: acnA.
Step 12: Citrate <=> (3S)-Citryl-CoA. Reaction R01322. No gene is listed for this step.
Step 13: (3S)-Citryl-CoA <=> Oxaloacetate + Acetyl-CoA. Reaction R00354. No gene is listed for this step.

## Semi-phosphorylative Entner-Doudoroff pathway, gluconate => glycerate-3P (module M00308, partly present)
Step 1: D-Gluconic acid <=> 2-Dehydro-3-deoxy-D-gluconate. Reaction R01538. No gene is listed for this step.
Step 2: 2-Dehydro-3-deoxy-D-gluconate <=> 2-Dehydro-3-deoxy-6-phospho-D-gluconate. ATP + 2-Dehydro-3-deoxy-D-gluconate <=> ADP + 2-Dehydro-3-deoxy-6-phospho-D-gluconate (R01541, EC 2.7.1.45). Catalysed by 2-dehydro-3-deoxygluconokinase: MNY58_11740.
Step 3: 2-Dehydro-3-deoxy-6-phospho-D-gluconate <=> D-Glyceraldehyde 3-phosphate + Pyruvate (R05605, EC 4.1.2.14). Catalysed by 2-dehydro-3-deoxyphosphogluconate aldolase / (4S)-4-hydroxy-2-oxoglutarate aldolase: eda (MNY58_11745).
Step 4: D-Glyceraldehyde 3-phosphate <=> 3-Phospho-D-glyceroyl phosphate. Reaction R01061 (gap), as in step 3 of module M00165. Alternatively: Reaction R01063 (gap), as in step 3 of module M00165.
Step 5: 3-Phospho-D-glyceroyl phosphate <=> 3-Phospho-D-glycerate. Reaction R01512 (MNY58_10515), as in step 2 of module M00165.

## Methylcitrate cycle (module M00982, partly present)
Step 1: Oxaloacetate + Propanoyl-CoA <=> 2-Methylcitrate. 2-Methylcitrate + CoA <=> Propanoyl-CoA + Oxaloacetate + H2O (R00931, EC 2.3.3.5). Catalysed by 2-methylcitrate synthase: MNY58_06125.
Step 2: 2-Methylcitrate <=> 2-Methyl-trans-aconitate. Reaction R11263. No gene is listed for this step.
Step 3: 2-Methyl-trans-aconitate <=> (Z)-But-2-ene-1,2,3-tricarboxylate. Reaction R11264. No gene is listed for this step.
Step 4: (Z)-But-2-ene-1,2,3-tricarboxylate <=> (2S,3R)-3-Hydroxybutane-1,2,3-tricarboxylate. (2S,3R)-3-Hydroxybutane-1,2,3-tricarboxylate <=> (Z)-But-2-ene-1,2,3-tricarboxylate + H2O (R04425, EC 4.2.1.99). Catalysed by aconitate hydratase A / 2-methylisocitrate dehydratase: acnA.
Step 5: (2S,3R)-3-Hydroxybutane-1,2,3-tricarboxylate <=> Succinate. Reaction R00409. No gene is listed for this step.
Step 6: Succinate <=> Fumarate. Reaction R02164 (sdhA, sdhB, MNY58_08885), as in step 6 of module M00173.
Step 7: Fumarate <=> (S)-Malate. Reaction R01082 (fumC), as in step 5 of module M00173.
Step 8: (S)-Malate <=> Oxaloacetate. Reaction R00342 (mdh), as in step 4 of module M00173. Alternatively: (S)-Malate + Quinone <=> Oxaloacetate + Hydroquinone (R00361, EC 1.1.5.4). Catalysed by malate dehydrogenase (quinone): mqo (MNY58_00965), mqo (MNY58_02935).

## Assimilatory nitrate reduction, nitrate => ammonia (module M00531, partly present)
Step 1: Nitrate <=> Nitrite. Nitrite + Acceptor + H2O <=> Nitrate + Reduced acceptor (R00798, EC 1.7.99.-). Catalysed by nitrate reductase / nitrite oxidoreductase, alpha subunit: MNY58_02720; nitrate reductase / nitrite oxidoreductase, beta subunit: narH (MNY58_02725); nitrate reductase gamma subunit: narI (MNY58_02735).
Step 2: Nitrite <=> Ammonia. Ammonia + 3 NAD+ + 2 H2O <=> Nitrite + 3 NADH + 3 H+ (R00787, EC 1.7.1.4). Catalysed by nitrite reductase [NAD(P)H] small subunit: nirD (MNY58_02700); nitrite reductase [NAD(P)H] large subunit: nirB (MNY58_02695). Alternatively: Ammonia + 3 NADP+ + 2 H2O <=> Nitrite + 3 NADPH + 3 H+ (R00789, EC 1.7.1.4). Catalysed by nitrite reductase [NAD(P)H] small subunit: nirD; nitrite reductase [NAD(P)H] large subunit: nirB.

## Further reactions
  Acetyl-CoA <=> Malonyl-CoA. ATP + Acetyl-CoA + HCO3- <=> ADP + Orthophosphate + Malonyl-CoA (R00742, EC 6.4.1.2). Catalysed by acetyl-CoA carboxylase, biotin carboxylase subunit: MNY58_06540, accC (MNY58_06895); acetyl-CoA carboxylase carboxyl transferase subunit alpha: MNY58_06105; acetyl-CoA carboxylase carboxyl transferase subunit beta: accD (MNY58_06100); acetyl-CoA carboxylase biotin carboxyl carrier protein: MNY58_06535, accB (MNY58_06890).
  Propenoyl-CoA <=> Propanoyl-CoA. Propanoyl-CoA + NADP+ <=> Propenoyl-CoA + NADPH + H+ (R00919, EC 1.3.1.-). Catalysed by acrylyl-CoA reductase (NADPH): MNY58_02905.
  (S)-3-Hydroxybutanoyl-CoA <=> Acetoacetyl-CoA. (S)-3-Hydroxybutanoyl-CoA + NAD+ <=> Acetoacetyl-CoA + NADH + H+ (R01975, EC 1.1.1.35). Catalysed by 3-hydroxyacyl-CoA dehydrogenase: MNY58_13335.
  Acetoacetyl-CoA <=> Acetyl-CoA. 2 Acetyl-CoA <=> CoA + Acetoacetyl-CoA (R00238, EC 2.3.1.16, 2.3.1.9). Catalysed by acetyl-CoA C-acetyltransferase: MNY58_01815, MNY58_11535; acetyl-CoA acyltransferase: MNY58_13330.
  Catechol <=> 2-Hydroxymuconate semialdehyde. Catechol + Oxygen <=> 2-Hydroxymuconate semialdehyde (R00816, EC 1.13.11.2). Catalysed by catechol 2,3-dioxygenase: MNY58_02075, MNY58_08655.
  2-Hydroxymuconate <=> gamma-Oxalocrotonate (R03966, EC 5.3.2.6). Catalysed by 4-oxalocrotonate tautomerase: MNY58_07735.
  4-Methylcatechol <=> 2-Hydroxy-5-methyl-cis,cis-muconic semialdehyde. 4-Methylcatechol + Oxygen <=> 2-Hydroxy-5-methyl-cis,cis-muconic semialdehyde (R05295, EC 1.13.11.2). Catalysed by catechol 2,3-dioxygenase: MNY58_02075, MNY58_08655.
  2-Hydroxy-5-methyl-cis,cis-muconate <=> 2-Oxo-5-methyl-cis-muconate (R05389, EC 5.3.2.6). Catalysed by 4-oxalocrotonate tautomerase: MNY58_07735.
  Oxaloacetate + Acetyl-CoA <=> Citrate. Citrate + CoA <=> Acetyl-CoA + H2O + Oxaloacetate (R00351, EC 2.3.3.5). Catalysed by 2-methylcitrate synthase: MNY58_06125.
  Isocitrate <=> Oxalosuccinate. Isocitrate + NADP+ <=> Oxalosuccinate + NADPH + H+ (R01899, EC 1.1.1.42). Catalysed by isocitrate dehydrogenase: icd.
  Oxalosuccinate <=> 2-Oxoglutarate. Oxalosuccinate <=> 2-Oxoglutarate + CO2 (R00268, EC 1.1.1.42). Catalysed by isocitrate dehydrogenase: icd.
  2-Oxoglutarate <=> L-Glutamate. L-Glutamate + NADP+ + H2O <=> 2-Oxoglutarate + Ammonia + NADPH + H+ (R00248, EC 1.4.1.13). Catalysed by glutamate synthase (NADPH) large chain: gltB (MNY58_12375); glutamate synthase (NADPH) small chain: MNY58_12370.
  5-Aminopentanoate <=> 5-Oxopentanoate. 5-Aminopentanoate + 2-Oxoglutarate <=> 5-Oxopentanoate + L-Glutamate (R02274, EC 2.6.1.48). Catalysed by 4-aminobutyrate aminotransferase / (S)-3-amino-2-methylpropionate transaminase / 5-aminovalerate transaminase: gabT (MNY58_01165).
  5-Oxopentanoate <=> Glutarate. 5-Oxopentanoate + NAD+ + H2O <=> Glutarate + NADH + H+ (R02401, EC 1.2.1.20). Catalysed by succinate-semialdehyde dehydrogenase / glutarate-semialdehyde dehydrogenase: MNY58_01170.
  Glutaryl-CoA <=> Crotonoyl-CoA. Glutaryl-CoA + Electron-transferring flavoprotein <=> Crotonoyl-CoA + Reduced electron-transferring flavoprotein + CO2 (R02488, EC 1.3.8.6). Catalysed by glutaryl-CoA dehydrogenase: MNY58_13340.
  Glycine <=> L-Serine. 5,10-Methylenetetrahydrofolate + Glycine + H2O <=> Tetrahydrofolate + L-Serine (R00945, EC 2.1.2.1). Catalysed by glycine hydroxymethyltransferase: MNY58_04130.
  Hydroxypyruvate <=> D-Glycerate. D-Glycerate + NAD+ <=> Hydroxypyruvate + NADH + H+ (R01388, EC 1.1.1.26). Catalysed by glyoxylate reductase: MNY58_09860.
  D-Glycerate <=> 2-Phospho-D-glycerate. D-Glycerate + ATP <=> 2-Phospho-D-glycerate + ADP (R08572, EC 2.7.1.165). Catalysed by glycerate 2-kinase: MNY58_01105, MNY58_10700.
  2-Phospho-D-glycerate <=> Phosphoenolpyruvate. 2-Phospho-D-glycerate <=> Phosphoenolpyruvate + H2O (R00658, EC 4.2.1.11). Catalysed by enolase 1/2/3: eno (MNY58_10500).
  3-Oxoadipyl-CoA <=> Succinyl-CoA. Succinyl-CoA + Acetyl-CoA <=> CoA + 3-Oxoadipyl-CoA (R00829, EC 2.3.1.16). Catalysed by acetyl-CoA acyltransferase: MNY58_13330.
  Acetate <=> Acetyl-CoA. ATP + Acetate + CoA <=> AMP + Diphosphate + Acetyl-CoA (R00235, EC 6.2.1.1). Catalysed by acetyl-CoA synthetase: acsA (MNY58_05920), MNY58_13125.
  Formate + Tetrahydrofolate <=> 10-Formyltetrahydrofolate. Tetrahydrofolate + Formate + ATP <=> ADP + Orthophosphate + 10-Formyltetrahydrofolate (R00943, EC 6.3.4.3). Catalysed by formate--tetrahydrofolate ligase: MNY58_05925.
  10-Formyltetrahydrofolate <=> 5,10-Methenyltetrahydrofolate. 5,10-Methenyltetrahydrofolate + H2O <=> 10-Formyltetrahydrofolate + H+ (R01655, EC 3.5.4.9). Catalysed by methylenetetrahydrofolate dehydrogenase (NADP+) / methenyltetrahydrofolate cyclohydrolase: folD (MNY58_09270).
  5,10-Methenyltetrahydrofolate <=> 5,10-Methylenetetrahydrofolate. 5,10-Methylenetetrahydrofolate + NADP+ <=> 5,10-Methenyltetrahydrofolate + NADPH (R01220, EC 1.5.1.5). Catalysed by methylenetetrahydrofolate dehydrogenase (NADP+) / methenyltetrahydrofolate cyclohydrolase: folD.
  5,10-Methylenetetrahydrofolate <=> 5-Methyltetrahydrofolate. 5-Methyltetrahydrofolate + NAD+ <=> 5,10-Methylenetetrahydrofolate + NADH + H+ (R07168, EC 1.5.1.54). Catalysed by methionine synthase / methylenetetrahydrofolate reductase (NADH): MNY58_13290.
